# Metabolic pathways - Halomonas binhaiensis (part 7 of 9)
KEGG pathway hbh01100
Organism: Halomonas binhaiensis (Prokaryotes > Bacteria > other Gammaproteobacteria > Halomonas)
The steps and any description are KEGG's general ones. This genome's genes are matched to them by orthology.

Further reactions
  D-Alanine <=> D-Alanyl-D-alanine. ATP + 2 D-Alanine <=> ADP + Orthophosphate + D-Alanyl-D-alanine (R01150, EC 6.3.2.4). Catalysed by D-alanine-D-alanine ligase: E4T21_07210.
  Pyruvate <=> Mercaptopyruvate. Mercaptopyruvate + Thioredoxin <=> Hydrogen sulfide + Pyruvate + Thioredoxin disulfide (R03105, EC 2.8.1.2). Catalysed by thiosulfate/3-mercaptopyruvate sulfurtransferase: E4T21_04835, E4T21_07430, E4T21_08735.
  L-Cysteine <=> D-Cysteine (R00903, EC 5.1.1.10). Catalysed by amino-acid racemase: E4T21_13475; amino-acid racemase: alr.
  3-Sulfinylpyruvate <=> 3-Sulfino-L-alanine. 3-Sulfino-L-alanine + 2-Oxoglutarate <=> 3-Sulfinylpyruvate + L-Glutamate (R02619, EC 2.6.1.1). Catalysed by aspartate aminotransferase: E4T21_00680; aspartate aminotransferase: E4T21_08465.
  3-Sulfino-L-alanine <=> Sulfur dioxide. 3-Sulfino-L-alanine <=> L-Alanine + Sulfur dioxide (R00863, EC 4.1.1.12). Catalysed by aspartate 4-decarboxylase: E4T21_10470.
  L-Cysteine + [Enzyme]-cysteine <=> [Enzyme]-S-sulfanylcysteine. [Enzyme]-cysteine + L-Cysteine <=> [Enzyme]-S-sulfanylcysteine + L-Alanine (R07460, EC 2.8.1.7). Catalysed by cysteine desulfurase: E4T21_17795.
  Sulfoacetaldehyde <=> Acetyl phosphate. Sulfoacetaldehyde + Orthophosphate <=> Acetyl phosphate + Sulfite (R05651, EC 2.3.3.15). Catalysed by sulfoacetaldehyde acetyltransferase: xsc (E4T21_05910).
  Taurine <=> Sulfoacetaldehyde. Taurine + H2O + 2 Ferricytochrome c <=> Sulfoacetaldehyde + Ammonia + 2 Ferrocytochrome c + 2 H+ (R01685, EC 1.4.2.-). Catalysed by taurine dehydrogenase small subunit: E4T21_05930; taurine dehydrogenase large subunit: E4T21_05935.
  Mercaptopyruvate <=> L-Cysteine. L-Cysteine + 2-Oxoglutarate <=> Mercaptopyruvate + Glutamate (R00896, EC 2.6.1.1). Catalysed by aspartate aminotransferase: E4T21_00680; aspartate aminotransferase: E4T21_08465.
  Phosphoenolpyruvate <=> Pyruvate. Nucleoside triphosphate + Pyruvate <=> NDP + Phosphoenolpyruvate (R02320, EC 2.7.1.40). Catalysed by pyruvate kinase: pyk.
  Oxaloacetate <=> L-Aspartate. L-Aspartate + H2O + Oxygen <=> Oxaloacetate + Ammonia + Hydrogen peroxide (R00357, EC 1.4.3.16). Catalysed by L-aspartate oxidase: nadB.
  Oxaloacetate <=> Pyruvate. Oxaloacetate + 2 Sodium cation <=> Pyruvate + CO2 + 2 Sodium cation (R12212, EC 7.2.4.2). Catalysed by oxaloacetate decarboxylase (Na+ extruding) subunit alpha: oadA (E4T21_17100); oxaloacetate decarboxylase (Na+ extruding) subunit gamma: E4T21_17105; carboxybiotin decarboxylase: E4T21_17095.
  Glyoxylate <=> Glycolate. Glycolate + NAD+ <=> Glyoxylate + NADH + H+ (R00717, EC 1.1.1.29). Catalysed by glycerate dehydrogenase: E4T21_10095.
  2-Oxoglutarate <=> Succinyl-CoA. 2-Oxoglutarate + CoA + NAD+ <=> Succinyl-CoA + CO2 + NADH + H+ (R08549, EC 1.2.1.105). Catalysed by 2-oxoglutarate dehydrogenase E1 component: E4T21_05595; dihydrolipoyl dehydrogenase: lpdA; 2-oxoglutarate dehydrogenase E2 component (dihydrolipoamide succinyltransferase): odhB.
  D-Glutamate <=> D-Glutamine. D-Glutamine + H2O <=> D-Glutamate + Ammonia (R01579, EC 3.5.1.2). Catalysed by glutaminase: E4T21_10570.
  L-Glutamine <=> D-Glutamine (R00579, EC 5.1.1.10). Catalysed by amino-acid racemase: E4T21_13475; amino-acid racemase: alr.
  (3S)-Citramalyl-CoA <=> Itaconyl-CoA. (3S)-Citramalyl-CoA <=> Itaconyl-CoA + H2O (R02491, EC 4.2.1.56). Catalysed by itaconyl-CoA hydratase / mesaconyl-C4 CoA hydratase: E4T21_16530.
  (3S)-Citramalyl-CoA <=> (S)-2-Methylmalate. Succinyl-CoA + (S)-2-Methylmalate <=> Succinate + (3S)-Citramalyl-CoA (R03154, EC 2.8.3.22). Catalysed by itaconate CoA-transferase: E4T21_16540.
  Succinate semialdehyde <=> 2,4-Dihydroxyhept-2-enedioate. Succinate semialdehyde + Pyruvate <=> 2,4-Dihydroxyhept-2-enedioate (R01647, EC 4.1.2.52). Catalysed by 4-hydroxy-2-oxoheptanedioate aldolase: E4T21_09960.
  2-Hydroxy-2,4-pentadienoate <=> 2-Hydroxy-6-oxonona-2,4-diene-1,9-dioate. 2-Hydroxy-2,4-pentadienoate + Succinate <=> 2-Hydroxy-6-oxonona-2,4-diene-1,9-dioate + H2O (R02603, EC 3.7.1.14). Catalysed by 2-hydroxy-6-oxonona-2,4-dienedioate hydrolase: E4T21_00770.
  2-Methylpropanoyl-CoA <=> 2-Methylprop-2-enoyl-CoA. 2-Methylpropanoyl-CoA + Acceptor <=> 2-Methylprop-2-enoyl-CoA + Reduced acceptor (R02661, EC 1.3.8.7). Catalysed by acyl-CoA dehydrogenase: E4T21_16535.
  2-Methylprop-2-enoyl-CoA <=> (S)-3-Hydroxyisobutyryl-CoA. 2-Methylprop-2-enoyl-CoA + H2O <=> (S)-3-Hydroxyisobutyryl-CoA (R04224, EC 4.2.1.17). Catalysed by 3-hydroxyacyl-CoA dehydrogenase / enoyl-CoA hydratase / 3-hydroxybutyryl-CoA epimerase / enoyl-CoA isomerase: fadB.
  (S)-3-Hydroxyisobutyrate <=> (S)-Methylmalonate semialdehyde. (S)-3-Hydroxyisobutyrate + NAD+ <=> (S)-Methylmalonate semialdehyde + NADH + H+ (R05066, EC 1.1.1.31). Catalysed by 3-hydroxyisobutyrate dehydrogenase: E4T21_05145, mmsB (E4T21_10880), E4T21_12965, E4T21_17455.
  (S)-Methylmalonate semialdehyde <=> Propanoyl-CoA. (S)-Methylmalonate semialdehyde + CoA + NAD+ <=> Propanoyl-CoA + CO2 + NADH + H+ (R00935, EC 1.2.1.27). Catalysed by malonate-semialdehyde dehydrogenase (acetylating) / methylmalonate-semialdehyde dehydrogenase: E4T21_16040, E4T21_19395, E4T21_20140.
  (S)-Methylmalonate semialdehyde <=> Methylmalonate. (S)-Methylmalonate semialdehyde + NAD+ + H2O <=> Methylmalonate + NADH + H+ (R03869, EC 1.2.1.3). Catalysed by aldehyde dehydrogenase (NAD+): E4T21_05150, E4T21_17460.
  (S)-Methylmalonate semialdehyde <=> L-3-Aminoisobutanoate. L-Alanine + (S)-Methylmalonate semialdehyde <=> Pyruvate + L-3-Aminoisobutanoate (R04187, EC 2.6.1.18). Catalysed by beta-alanine--pyruvate transaminase: E4T21_20135.
  2-Methylpropanoyl-CoA <=> [Dihydrolipoyllysine-residue (2-methylpropanoyl)transferase] S-(2-methylpropanoyl)dihydrolipoyllysine. 2-Methylpropanoyl-CoA + Enzyme N6-(dihydrolipoyl)lysine <=> CoA + [Dihydrolipoyllysine-residue (2-methylpropanoyl)transferase] S-(2-methylpropanoyl)dihydrolipoyllysine (R02662, EC 2.3.1.168). Catalysed by 2-oxoisovalerate dehydrogenase E2 component (dihydrolipoyl transacylase): E4T21_08905.
  D-Phenylalanine <=> Phenylpyruvate. D-Phenylalanine + H2O + Quinone <=> Phenylpyruvate + Ammonia + Hydroquinone (R01374, EC 1.4.5.1). Catalysed by D-amino-acid dehydrogenase: E4T21_08415, E4T21_19890.
  Phenylpyruvate <=> 2-Hydroxyphenylacetate. Phenylpyruvate + Oxygen <=> 2-Hydroxyphenylacetate + CO2 (R01372, EC 1.13.11.27). Catalysed by 4-hydroxyphenylpyruvate dioxygenase: hppD.
  2-Phenylacetamide <=> Phenylacetic acid. 2-Phenylacetamide + H2O <=> Phenylacetic acid + Ammonia (R02540, EC 3.5.1.4). Catalysed by amidase: E4T21_07655, E4T21_18330.
  3-Fumarylpyruvate <=> Fumarate + Pyruvate. 3-Fumarylpyruvate + H2O <=> Fumarate + Pyruvate (R01085, EC 3.7.1.20). Catalysed by fumarylpyruvate hydrolase: E4T21_16285.
  L-Phenylalanine <=> 2-Phenylacetamide. L-Phenylalanine + Oxygen <=> 2-Phenylacetamide + CO2 (R00698, EC 1.11.1.21). Catalysed by catalase-peroxidase: katG (E4T21_04435), katG (E4T21_06100).
  L-Phenylalanine <=> L-Tyrosine. Tetrahydrobiopterin + L-Phenylalanine + Oxygen <=> Dihydrobiopterin + L-Tyrosine + H2O (R01795, EC 1.14.16.1). Catalysed by phenylalanine-4-hydroxylase: E4T21_08475.
  Feruloyl-CoA <=> 4-Hydroxy-3-methoxyphenyl-beta-hydroxypropanoyl-CoA. Feruloyl-CoA + H2O <=> 4-Hydroxy-3-methoxyphenyl-beta-hydroxypropanoyl-CoA (R05772, EC 4.1.2.61). Catalysed by feruloyl-CoA hydratase/lyase: E4T21_12275.
  4-Hydroxy-3-methoxyphenyl-beta-hydroxypropanoyl-CoA <=> 4-Hydroxy-3-methoxy-benzaldehyde. 4-Hydroxy-3-methoxyphenyl-beta-hydroxypropanoyl-CoA <=> 4-Hydroxy-3-methoxy-benzaldehyde + Acetyl-CoA (R05773, EC 4.1.2.61). Catalysed by feruloyl-CoA hydratase/lyase: E4T21_12275.
  4-Hydroxy-3-methoxy-benzaldehyde <=> Vanillate. 4-Hydroxy-3-methoxy-benzaldehyde + NAD+ + H2O <=> Vanillate + NADH + H+ (R05699, EC 1.2.1.67). Catalysed by vanillin dehydrogenase: E4T21_12280.
  Ferulate <=> Feruloyl-CoA. Ferulate + CoA + ATP <=> Feruloyl-CoA + Products of ATP breakdown (R05744, EC 6.2.1.34). Catalysed by trans-feruloyl-CoA synthase: E4T21_12250.
  4-Coumaryl alcohol <=> p-Hydroxyphenyl lignin (R04007, EC 1.11.1.21). Catalysed by catalase-peroxidase: katG.
  Coniferyl alcohol <=> Guaiacyl lignin (R02596, EC 1.11.1.21). Catalysed by catalase-peroxidase: katG.
  Sinapyl alcohol <=> Syringyl lignin (R03919, EC 1.11.1.21). Catalysed by catalase-peroxidase: katG.
  Itaconate <=> Itaconyl-CoA. ATP + Itaconate + CoA <=> ADP + Orthophosphate + Itaconyl-CoA (R02404, EC 6.2.1.5). Catalysed by succinyl-CoA synthetase alpha subunit: sucD; succinyl-CoA synthetase beta subunit: sucC.
  Itaconate <=> Itaconyl-CoA. Succinyl-CoA + Itaconate <=> Succinate + Itaconyl-CoA (R02407, EC 2.8.3.-). Catalysed by itaconate CoA-transferase: E4T21_16540.
  Glycerone phosphate <=> Methylglyoxal. Glycerone phosphate <=> Methylglyoxal + Orthophosphate (R01016, EC 4.2.3.3). Catalysed by methylglyoxal synthase: E4T21_19495.
  2-Deoxy-5-keto-D-gluconic acid 6-phosphate <=> 2-Deoxy-5-keto-D-gluconic acid. 2-Deoxy-5-keto-D-gluconic acid + ATP <=> 2-Deoxy-5-keto-D-gluconic acid 6-phosphate + ADP (R05661, EC 2.7.1.92). Catalysed by 5-dehydro-2-deoxygluconokinase: iolC (E4T21_19410).
  D-Fructose 6-phosphate <=> D-Fructose 1,6-bisphosphate. Diphosphate + D-Fructose 6-phosphate <=> Orthophosphate + D-Fructose 1,6-bisphosphate (R00764, EC 2.7.1.90). Catalysed by ATP-dependent phosphofructokinase / diphosphate-dependent phosphofructokinase: E4T21_07945.
  D-Ribulose <=> Ribitol. Ribitol + NAD+ <=> D-Ribulose + NADH + H+ (R01895, EC 1.1.1.56). Catalysed by ribitol 2-dehydrogenase: E4T21_19225.
  GTP <=> GMP. GTP + H2O <=> GMP + Diphosphate (R00426, EC 3.6.1.9). Catalysed by nucleoside triphosphate diphosphatase: mazG.
  GTP <=> Guanosine 3'-diphosphate 5'-triphosphate. ATP + GTP <=> AMP + Guanosine 3'-diphosphate 5'-triphosphate (R00429, EC 2.7.6.5). Catalysed by GTP pyrophosphokinase: relA (E4T21_07580); GTP diphosphokinase / guanosine-3',5'-bis(diphosphate) 3'-diphosphatase: E4T21_20755.
  Guanosine 3'-diphosphate 5'-triphosphate <=> Guanosine 3',5'-bis(diphosphate). Guanosine 3'-diphosphate 5'-triphosphate + H2O <=> Guanosine 3',5'-bis(diphosphate) + Orthophosphate (R03409, EC 3.6.1.11, 3.6.1.40). Catalysed by exopolyphosphatase / guanosine-5'-triphosphate,3'-diphosphate pyrophosphatase: ppx (E4T21_03035).
  Guanosine 3',5'-bis(diphosphate) <=> GDP. Guanosine 3',5'-bis(diphosphate) + H2O <=> GDP + Diphosphate (R00336, EC 3.1.7.2). Catalysed by GTP diphosphokinase / guanosine-3',5'-bis(diphosphate) 3'-diphosphatase: E4T21_20755.
  GDP <=> GTP. GTP + Pyruvate <=> GDP + Phosphoenolpyruvate (R00430, EC 2.7.1.40). Catalysed by pyruvate kinase: pyk.
  Guanine <=> GMP. GMP + Diphosphate <=> Guanine + 5-Phospho-alpha-D-ribose 1-diphosphate (R01229, EC 2.4.2.22, 2.4.2.8). Catalysed by hypoxanthine phosphoribosyltransferase: E4T21_10910; xanthine phosphoribosyltransferase: gpt (E4T21_11435).
  Xanthine <=> Xanthosine 5'-phosphate. Xanthosine 5'-phosphate + Diphosphate <=> Xanthine + 5-Phospho-alpha-D-ribose 1-diphosphate (R02142, EC 2.4.2.22, 2.4.2.8). Catalysed by hypoxanthine phosphoribosyltransferase: E4T21_10910; xanthine phosphoribosyltransferase: gpt.
  Xanthosine 5'-phosphate <=> Xanthosine. Xanthosine 5'-phosphate + H2O <=> Xanthosine + Orthophosphate (R02719, EC 3.1.3.5). Catalysed by 5'/3'-nucleotidase: surE.
  Xanthosine <=> Xanthine. Xanthosine + Orthophosphate <=> Xanthine + alpha-D-Ribose 1-phosphate (R02297, EC 2.4.2.1). Catalysed by purine-nucleoside phosphorylase: deoD.
  dGTP <=> dGMP. dGTP + H2O <=> dGMP + Diphosphate (R01855, EC 3.6.1.-). Catalysed by XTP/dITP diphosphohydrolase: rdgB (E4T21_20455).
  dGTP <=> Deoxyguanosine. dGTP + H2O <=> Deoxyguanosine + Triphosphate (R01856, EC 3.1.5.1). Catalysed by dGTPase: E4T21_19855.
  Deoxyguanosine <=> dGMP. dGMP + H2O <=> Deoxyguanosine + Orthophosphate (R01968, EC 3.1.3.5). Catalysed by 5'/3'-nucleotidase: surE.
  Deoxyguanosine <=> Guanine. Deoxyguanosine + Orthophosphate <=> Guanine + 2-Deoxy-D-ribose 1-phosphate (R01969, EC 2.4.2.1). Catalysed by purine-nucleoside phosphorylase: deoD.
  Dihydrofolate <=> Folate. Dihydrofolate + NAD+ <=> Folate + NADH + H+ (R02235, EC 1.5.1.3). Catalysed by dihydrofolate reductase: E4T21_04405.
  Folate <=> Tetrahydrofolate. Tetrahydrofolate + 2 NAD+ <=> Folate + 2 NADH + 2 H+ (R00937, EC 1.5.1.3). Catalysed by dihydrofolate reductase: E4T21_04405.
  Tetrahydrofolate <=> 10-Formyltetrahydrofolate. 10-Formyltetrahydrofolate + H2O <=> Formate + Tetrahydrofolate (R00944, EC 3.5.1.10). Catalysed by formyltetrahydrofolate deformylase: purU (E4T21_03845), purU (E4T21_11340).
  Folinic acid <=> 5,10-Methenyltetrahydrofolate. ATP + Folinic acid + H+ <=> ADP + Orthophosphate + 5,10-Methenyltetrahydrofolate (R02301, EC 6.3.3.2). Catalysed by 5-formyltetrahydrofolate cyclo-ligase: E4T21_20270.
  Tetrahydrofolate <=> 10-Formyltetrahydrofolate. L-Methionyl-tRNA + 10-Formyltetrahydrofolate <=> Tetrahydrofolate + N-Formylmethionyl-tRNA (R03940, EC 2.1.2.9). Catalysed by methionyl-tRNA formyltransferase: fmt (E4T21_17910).
  Tetrahydrofolate <=> 5,10-Methenyltetrahydrofolate. 5'-Phosphoribosylglycinamide + 5,10-Methenyltetrahydrofolate + H2O <=> 5'-Phosphoribosyl-N-formylglycinamide + Tetrahydrofolate (R04326, EC 2.1.2.2). Catalysed by phosphoribosylglycinamide formyltransferase 1: purN.
  Folate <=> Tetrahydrofolate. Tetrahydrofolate + 2 NADP+ <=> Folate + 2 NADPH + 2 H+ (R00940, EC 1.5.1.3). Catalysed by dihydrofolate reductase: E4T21_04405.
  Dihydrofolate <=> Folate. Dihydrofolate + NADP+ <=> Folate + NADPH + H+ (R02236, EC 1.5.1.3). Catalysed by dihydrofolate reductase: E4T21_04405.
  Thiosulfate <=> Sulfite. Thiosulfate + Cyanide ion <=> Sulfite + Thiocyanate (R01931, EC 2.8.1.1). Catalysed by thiosulfate/3-mercaptopyruvate sulfurtransferase: E4T21_04835, E4T21_07430, E4T21_08735; thiosulfate sulfurtransferase: glpE (E4T21_03610).
  P1,P4-Bis(5'-adenosyl)tetraphosphate <=> ADP. P1,P4-Bis(5'-adenosyl)tetraphosphate + H2O <=> 2 ADP (R00125, EC 3.6.1.41). Catalysed by bis(5'-nucleosyl)-tetraphosphatase (symmetrical): E4T21_03605.
  AMP <=> Adenine. AMP + H2O <=> Adenine + D-Ribose 5-phosphate (R00182, EC 3.2.2.4). Catalysed by pyrimidine/purine-5'-nucleotide nucleosidase: E4T21_10285.
  Adenosine <=> Adenine. Adenosine + Orthophosphate <=> Adenine + alpha-D-Ribose 1-phosphate (R01561, EC 2.4.2.1). Catalysed by purine-nucleoside phosphorylase: deoD; purine-nucleoside/S-methyl-5'-thioadenosine phosphorylase / adenosine deaminase: pgeF.
  AMP <=> Adenine. AMP + Diphosphate <=> Adenine + 5-Phospho-alpha-D-ribose 1-diphosphate (R00190, EC 2.4.2.7). Catalysed by adenine phosphoribosyltransferase: E4T21_11440.
  ATP <=> AMP. ATP + H2O <=> AMP + Diphosphate (R00087, EC 3.6.1.9). Catalysed by nucleoside triphosphate diphosphatase: mazG.
  3',5'-Cyclic AMP <=> AMP. 3',5'-Cyclic AMP + H2O <=> AMP (R00191, EC 3.1.4.53). Catalysed by 3',5'-cyclic-AMP phosphodiesterase: E4T21_04740.
  dATP <=> dADP. dATP + Pyruvate <=> dADP + Phosphoenolpyruvate (R01138, EC 2.7.1.40). Catalysed by pyruvate kinase: pyk.
  dADP <=> dAMP. ATP + dAMP <=> ADP + dADP (R01547, EC 2.7.4.3). Catalysed by adenylate kinase: adk.
  dAMP <=> Deoxyadenosine. dAMP + H2O <=> Deoxyadenosine + Orthophosphate (R02088, EC 3.1.3.5). Catalysed by 5'/3'-nucleotidase: surE.
  Deoxyadenosine <=> Adenine. Deoxyadenosine + Orthophosphate <=> Adenine + 2-Deoxy-D-ribose 1-phosphate (R02557, EC 2.4.2.1). Catalysed by purine-nucleoside phosphorylase: deoD.
  L-Methionine <=> L-Methionine S-oxide. L-Methionine + Thioredoxin disulfide + H2O <=> L-Methionine S-oxide + Thioredoxin (R02025, EC 1.8.4.14). Catalysed by L-methionine (R)-S-oxide reductase: E4T21_11470.
  Cob(I)yrinate a,c diamide <=> Adenosyl cobyrinate a,c diamide. Cob(I)yrinate a,c diamide + ATP <=> Adenosyl cobyrinate a,c diamide + Triphosphate (R05220, EC 2.5.1.17). Catalysed by cob(I)alamin adenosyltransferase: cobO.
  1-(5'-Phosphoribosyl)-5-amino-4-imidazolecarboxamide <=> 5-Amino-4-imidazolecarboxyamide. 1-(5'-Phosphoribosyl)-5-amino-4-imidazolecarboxamide + Diphosphate <=> 5-Amino-4-imidazolecarboxyamide + 5-Phospho-alpha-D-ribose 1-diphosphate (R04378, EC 2.4.2.7). Catalysed by adenine phosphoribosyltransferase: E4T21_11440.
  Hypoxanthine <=> Adenine. Adenine + H2O <=> Hypoxanthine + Ammonia (R01244, EC 3.5.4.2). Catalysed by adenine deaminase: E4T21_10660.
  Hypoxanthine <=> Deoxyinosine. Deoxyinosine + Orthophosphate <=> Hypoxanthine + 2-Deoxy-D-ribose 1-phosphate (R02748, EC 2.4.2.1). Catalysed by purine-nucleoside phosphorylase: deoD.
  IMP <=> Hypoxanthine. IMP + Diphosphate <=> Hypoxanthine + 5-Phospho-alpha-D-ribose 1-diphosphate (R01132, EC 2.4.2.8). Catalysed by hypoxanthine phosphoribosyltransferase: E4T21_10910.
  Dimethylallyl diphosphate <=> tRNA containing 6-isopentenyladenosine. Dimethylallyl diphosphate + tRNA adenine <=> Diphosphate + tRNA containing 6-isopentenyladenosine (R01122, EC 2.5.1.75). Catalysed by tRNA dimethylallyltransferase: miaA (E4T21_04875).
  3-Methyl-2-oxobutanoic acid <=> [Dihydrolipoyllysine-residue (2-methylpropanoyl)transferase] S-(2-methylpropanoyl)dihydrolipoyllysine. 3-Methyl-2-oxobutanoic acid + Enzyme N6-(lipoyl)lysine <=> [Dihydrolipoyllysine-residue (2-methylpropanoyl)transferase] S-(2-methylpropanoyl)dihydrolipoyllysine + CO2 (R01701, EC 1.2.4.4). Catalysed by 2-oxoisovalerate dehydrogenase E1 component subunit alpha: E4T21_08895; 2-oxoisovalerate dehydrogenase E1 component subunit beta: E4T21_08900.
  2-Oxobutanoate <=> 2-(alpha-Hydroxypropyl)thiamine diphosphate. 2-Oxobutanoate + Thiamin diphosphate <=> 2-(alpha-Hydroxypropyl)thiamine diphosphate + CO2 (R10996, EC 1.2.4.4). Catalysed by 2-oxoisovalerate dehydrogenase E1 component subunit alpha: E4T21_08895; 2-oxoisovalerate dehydrogenase E1 component subunit beta: E4T21_08900.
  2-(alpha-Hydroxypropyl)thiamine diphosphate <=> Enzyme N6-(S-propyldihydrolipoyl)lysine. 2-(alpha-Hydroxypropyl)thiamine diphosphate + Enzyme N6-(lipoyl)lysine <=> Enzyme N6-(S-propyldihydrolipoyl)lysine + Thiamin diphosphate (R10997, EC 1.2.4.4). Catalysed by 2-oxoisovalerate dehydrogenase E1 component subunit alpha: E4T21_08895; 2-oxoisovalerate dehydrogenase E1 component subunit beta: E4T21_08900.
  (S)-3-Methyl-2-oxopentanoic acid <=> [Dihydrolipoyllysine-residue (2-methylpropanoyl)transferase] S-(2-methylbutanoyl)dihydrolipoyllysine. (S)-3-Methyl-2-oxopentanoic acid + Enzyme N6-(lipoyl)lysine <=> [Dihydrolipoyllysine-residue (2-methylpropanoyl)transferase] S-(2-methylbutanoyl)dihydrolipoyllysine + CO2 (R04225, EC 1.2.4.4). Catalysed by 2-oxoisovalerate dehydrogenase E1 component subunit alpha: E4T21_08895; 2-oxoisovalerate dehydrogenase E1 component subunit beta: E4T21_08900.
  (S)-2-Methylbutanoyl-CoA <=> [Dihydrolipoyllysine-residue (2-methylpropanoyl)transferase] S-(2-methylbutanoyl)dihydrolipoyllysine. (S)-2-Methylbutanoyl-CoA + Enzyme N6-(dihydrolipoyl)lysine <=> CoA + [Dihydrolipoyllysine-residue (2-methylpropanoyl)transferase] S-(2-methylbutanoyl)dihydrolipoyllysine (R03174, EC 2.3.1.168). Catalysed by 2-oxoisovalerate dehydrogenase E2 component (dihydrolipoyl transacylase): E4T21_08905.
  D-Fructose <=> D-Fructose 6-phosphate. ATP + D-Fructose <=> ADP + D-Fructose 6-phosphate (R00760, EC 2.7.1.4). Catalysed by fructokinase: E4T21_04035.
  D-Fructose 1-phosphate <=> Glycerone phosphate. D-Fructose 1-phosphate <=> Glycerone phosphate + D-Glyceraldehyde (R02568, EC 4.1.2.13). Catalysed by fructose-bisphosphate aldolase, class II: E4T21_18865; fructose-bisphosphate aldolase, class I: E4T21_18840.
  D-Fructose 1-phosphate <=> D-Fructose 1,6-bisphosphate. ATP + D-Fructose 1-phosphate <=> ADP + D-Fructose 1,6-bisphosphate (R13203, EC 2.7.1.56). Catalysed by 1-phosphofructokinase: E4T21_15565.
  D-Fructose <=> D-Fructose 1-phosphate. Protein N(pi)-phospho-L-histidine + D-Fructose <=> Protein histidine + D-Fructose 1-phosphate (R03232, EC 2.7.1.202). Catalysed by fructose PTS system EIIBC or EIIC component: E4T21_15560.
  alpha-D-Glucose <=> beta-D-Glucose (R01602, EC 5.1.3.3). Catalysed by aldose 1-epimerase: E4T21_11100.
  beta-D-Glucose <=> beta-D-Glucose 6-phosphate. ATP + beta-D-Glucose <=> ADP + beta-D-Glucose 6-phosphate (R01600, EC 2.7.1.2). Catalysed by glucokinase: glk.
  CTP <=> CMP. CTP + H2O <=> CMP + Diphosphate (R00515, EC 3.6.1.9, 3.6.1.-). Catalysed by nucleoside triphosphate diphosphatase: mazG; nucleoside triphosphate pyrophosphatase: maf (E4T21_12170).
  CMP <=> Cytosine. CMP + H2O <=> Cytosine + D-Ribose 5-phosphate (R00510, EC 3.2.2.10). Catalysed by pyrimidine/purine-5'-nucleotide nucleosidase: E4T21_10285.
  CMP <=> Cytidine. CMP + H2O <=> Cytidine + Orthophosphate (R00511, EC 3.1.3.5). Catalysed by 5'/3'-nucleotidase: surE.
  Cytidine <=> Uridine. Cytidine + H2O <=> Uridine + Ammonia (R01878, EC 3.5.4.5). Catalysed by cytidine deaminase: E4T21_13660.
  CDP <=> CMP. ATP + CMP <=> ADP + CDP (R00512, EC 2.7.4.25). Catalysed by CMP/dCMP kinase: cmk (E4T21_10955).
  dCTP <=> dUTP. dCTP + H2O <=> dUTP + Ammonia (R02325, EC 3.5.4.13). Catalysed by dCTP deaminase: E4T21_08665.
  dUDP <=> dUMP. ATP + dUMP <=> ADP + dUDP (R02098, EC 2.7.4.9). Catalysed by dTMP kinase: E4T21_07405.
  Glutaconyl-1-CoA <=> Crotonoyl-CoA. Glutaconyl-1-CoA <=> Crotonoyl-CoA + CO2 (R03028, EC 1.3.8.6, 7.2.4.5). Catalysed by carboxybiotin decarboxylase: E4T21_17095.
  L-Serine <=> D-Serine (R00589, EC 5.1.1.10). Catalysed by amino-acid racemase: E4T21_13475; amino-acid racemase: alr.
  D-Serine <=> Pyruvate. D-Serine <=> Pyruvate + Ammonia (R00221, EC 4.3.1.18). Catalysed by D-serine dehydratase: E4T21_13230.
  L-Serine <=> Dehydroalanine. L-Serine <=> Dehydroalanine + H2O (R00590, EC 4.3.1.17). Catalysed by L-serine dehydratase: E4T21_03665.
  L-Serine <=> 5,10-Methylenetetrahydromethanopterin. L-Serine + 5,6,7,8-Tetrahydromethanopterin <=> 5,10-Methylenetetrahydromethanopterin + Glycine + H2O (R09099, EC 2.1.2.1). Catalysed by glycine hydroxymethyltransferase: E4T21_03820, E4T21_04210.
  D-Glycerate <=> 2-Hydroxy-3-oxopropanoate. D-Glycerate + NAD+ <=> 2-Hydroxy-3-oxopropanoate + NADH + H+ (R01745, EC 1.1.1.60). Catalysed by 2-hydroxy-3-oxopropionate reductase: E4T21_15665.
  D-Glycerate <=> 2-Hydroxy-3-oxopropanoate. D-Glycerate + NADP+ <=> 2-Hydroxy-3-oxopropanoate + NADPH + H+ (R01747, EC 1.1.1.60). Catalysed by 2-hydroxy-3-oxopropionate reductase: E4T21_15665.
  Chitobiose <=> N-Acetyl-D-glucosamine. Chitobiose + H2O <=> 2 N-Acetyl-D-glucosamine (R00022, EC 3.2.1.52). Catalysed by beta-N-acetylhexosaminidase: nagZ (E4T21_10915).
  Uroporphyrinogen I <=> Coproporphyrinogen I. Uroporphyrinogen I <=> Coproporphyrinogen I + 4 CO2 (R04972, EC 4.1.1.37). Catalysed by uroporphyrinogen decarboxylase: hemE.
  Heme <=> Heme O. Heme + H2O + trans,trans-Farnesyl diphosphate <=> Heme O + Diphosphate (R07411, EC 2.5.1.141). Catalysed by heme o synthase: E4T21_10345, cyoE (E4T21_13600).
  Heme O <=> Heme A. Heme O + H2O + 2 Acceptor <=> Heme A + 2 Reduced acceptor (R07412, EC 1.17.99.9). Catalysed by heme a synthase: E4T21_10350.
  Hydroxyproline <=> L-1-Pyrroline-3-hydroxy-5-carboxylate. Hydroxyproline + NAD+ <=> L-1-Pyrroline-3-hydroxy-5-carboxylate + NADH + H+ (R03291, EC 1.5.1.2). Catalysed by pyrroline-5-carboxylate reductase: E4T21_19770.
  Hydroxyproline <=> L-1-Pyrroline-3-hydroxy-5-carboxylate. Hydroxyproline + NADP+ <=> L-1-Pyrroline-3-hydroxy-5-carboxylate + NADPH + H+ (R03293, EC 1.5.1.2). Catalysed by pyrroline-5-carboxylate reductase: E4T21_19770.
  alpha-D-Ribose 1-phosphate <=> D-Ribose 5-phosphate (R01057, EC 5.4.2.2, 5.4.2.7). Catalysed by phosphoglucomutase: E4T21_01145; phosphopentomutase: E4T21_13650; phosphomannomutase / phosphoglucomutase: E4T21_02800.
  UMP <=> UTP. UTP + H2O <=> UMP + Diphosphate (R00662, EC 3.6.1.9, 3.6.1.-). Catalysed by nucleoside triphosphate diphosphatase: mazG; nucleoside triphosphate pyrophosphatase: maf.
  UMP <=> Uridine. UMP + H2O <=> Uridine + Orthophosphate (R00963, EC 3.1.3.5). Catalysed by 5'/3'-nucleotidase: surE.
  UMP <=> Uracil. UMP + Diphosphate <=> Uracil + 5-Phospho-alpha-D-ribose 1-diphosphate (R00966, EC 2.4.2.9). Catalysed by uracil phosphoribosyltransferase: upp (E4T21_11425).
  UMP <=> Uracil. UMP + H2O <=> Uracil + D-Ribose 5-phosphate (R12955, EC 3.2.2.10). Catalysed by pyrimidine/purine-5'-nucleotide nucleosidase: E4T21_10285.
  Thiamin diphosphate <=> Thiamin monophosphate. Thiamin diphosphate + H2O <=> Thiamin monophosphate + Orthophosphate (R00615, EC 3.6.1.-). Catalysed by ribosome biogenesis GTPase / thiamine phosphate phosphatase: rsgA.
  Thiamin diphosphate <=> Thiamin triphosphate. Thiamin diphosphate + ADP <=> Thiamin triphosphate + AMP (R11319, EC 2.7.4.3). Catalysed by adenylate kinase: adk.
  Inositol 1-phosphate <=> myo-Inositol. Inositol 1-phosphate + H2O <=> myo-Inositol + Orthophosphate (R01185, EC 3.1.3.25). Catalysed by myo-inositol-1(or 4)-monophosphatase: E4T21_17775.
  myo-Inositol <=> 2,4,6/3,5-Pentahydroxycyclohexanone. myo-Inositol + NAD+ <=> 2,4,6/3,5-Pentahydroxycyclohexanone + NADH + H+ (R01183, EC 1.1.1.18). Catalysed by myo-inositol 2-dehydrogenase / D-chiro-inositol 1-dehydrogenase: E4T21_05010, E4T21_19385, E4T21_19415, iolG (E4T21_19440).
  2,4,6/3,5-Pentahydroxycyclohexanone <=> 3D-3,5/4-Trihydroxycyclohexane-1,2-dione. 2,4,6/3,5-Pentahydroxycyclohexanone <=> 3D-3,5/4-Trihydroxycyclohexane-1,2-dione + H2O (R02782, EC 4.2.1.44). Catalysed by inosose dehydratase: iolE (E4T21_19400).
  3D-3,5/4-Trihydroxycyclohexane-1,2-dione <=> 5-Deoxy-D-glucuronate. 3D-3,5/4-Trihydroxycyclohexane-1,2-dione + H2O <=> 5-Deoxy-D-glucuronate (R08603, EC 3.7.1.22). Catalysed by 3D-(3,5/4)-trihydroxycyclohexane-1,2-dione acylhydrolase (decyclizing): iolD (E4T21_19405).
  5-Deoxy-D-glucuronate <=> 2-Deoxy-5-keto-D-gluconic acid (R08503, EC 5.3.1.30). Catalysed by 5-deoxy-glucuronate isomerase: iolB (E4T21_19435).
  Triacylated phosphatidyl-myo-inositol dimannoside <=> Triacylated phosphatidyl-myo-inositol trimannoside. GDP-D-mannose + Triacylated phosphatidyl-myo-inositol dimannoside <=> GDP + Triacylated phosphatidyl-myo-inositol trimannoside (R11994, EC 2.4.1.-). Catalysed by alpha-1,6-mannosyltransferase: E4T21_05625.
  Menaquinone <=> Menaquinol. Menaquinone + H+ + NADH <=> Menaquinol + NAD+ (R02964, EC 1.6.5.2). Catalysed by NAD(P)H dehydrogenase (quinone): wrbA (E4T21_09455).
  4-Hydroxybenzoate <=> 4-Hydroxybenzaldehyde. 4-Hydroxybenzaldehyde + NAD+ + H2O <=> 4-Hydroxybenzoate + NADH + H+ (R01293, EC 1.2.1.28). Catalysed by benzaldehyde dehydrogenase (NAD): E4T21_09785.
  4-Hydroxybenzoate <=> 3,4-Dihydroxybenzoate. 4-Hydroxybenzoate + Oxygen + NADPH + H+ <=> 3,4-Dihydroxybenzoate + NADP+ + H2O (R01298, EC 1.14.13.2). Catalysed by p-hydroxybenzoate 3-monooxygenase: pobA (E4T21_16475).
  2-Polyprenyl-6-methoxyphenol <=> 2-Polyprenyl-6-methoxy-1,4-benzoquinone. 2-Polyprenyl-6-methoxyphenol + Oxygen <=> 2-Polyprenyl-6-methoxy-1,4-benzoquinone + H2O (R08773, EC 1.14.13.-). Catalysed by 2-octaprenyl-6-methoxyphenol hydroxylase: ubiH.
  2-Polyprenyl-6-methoxy-1,4-benzoquinone <=> 2-Polyprenyl-3-methyl-6-methoxy-1,4-benzoquinone. 2-Polyprenyl-6-methoxy-1,4-benzoquinone + S-Adenosyl-L-methionine <=> 2-Polyprenyl-3-methyl-6-methoxy-1,4-benzoquinone + S-Adenosyl-L-homocysteine (R08774). Catalysed by demethylmenaquinone methyltransferase / 2-methoxy-6-polyprenyl-1,4-benzoquinol methylase: ubiE.
  2-Polyprenyl-3-methyl-6-methoxy-1,4-benzoquinone <=> 2-Polyprenyl-3-methyl-5-hydroxy-6-methoxy-1,4-benzoquinone. 2-Polyprenyl-3-methyl-6-methoxy-1,4-benzoquinone + Reduced acceptor + Oxygen <=> 2-Polyprenyl-3-methyl-5-hydroxy-6-methoxy-1,4-benzoquinone + Acceptor + H2O (R08775, EC 1.14.13.-). Catalysed by 3-demethoxyubiquinol 3-hydroxylase: coq7.
  Links Ubiquinol and Ubiquinone. 2 Ubiquinol + Oxygen + 4 H+ <=> 2 Ubiquinone + 2 H2O + 4 H+ (R11325, EC 7.1.1.7). Catalysed by cytochrome bd ubiquinol oxidase subunit I: E4T21_10680; cytochrome bd ubiquinol oxidase subunit II: cydB (E4T21_10675).
  Links Ubiquinol and Ubiquinone. 2 Ubiquinol + Oxygen + 8 H+ <=> 2 Ubiquinone + 2 H2O + 8 H+ (R11335, EC 7.1.1.3). Catalysed by cytochrome o ubiquinol oxidase subunit II: cyoA (E4T21_13620); cytochrome o ubiquinol oxidase subunit I: cyoB (E4T21_13615).
  Carboxynorspermidine <=> Norspermidine. Carboxynorspermidine <=> Norspermidine + CO2 (R09082, EC 4.1.1.96). Catalysed by carboxynorspermidine decarboxylase: nspC (E4T21_19300).
  meso-2,6-Diaminoheptanedioate <=> UDP-N-acetylmuramoyl-L-alanyl-gamma-D-glutamyl-meso-2,6-diaminopimelate. ATP + UDP-N-acetylmuramoyl-L-alanyl-D-glutamate + meso-2,6-Diaminoheptanedioate <=> ADP + Orthophosphate + UDP-N-acetylmuramoyl-L-alanyl-gamma-D-glutamyl-meso-2,6-diaminopimelate (R02788, EC 6.3.2.13). Catalysed by UDP-N-acetylmuramoyl-L-alanyl-D-glutamate--2,6-diaminopimelate ligase: E4T21_07175.
